Biosynthesis of amino acids - Listeria monocytogenes HCC23 (serotype 4a)
KEGG pathway lmh01230
Organism: Listeria monocytogenes HCC23 (serotype 4a) (Prokaryotes > Bacteria > Bacilli > Listeria)
Projected from a reference pathway through KEGG orthologs, so not all of it need apply to this organism.
Class: Pathway map

This map presents a modular architecture of the biosynthesis pathways of twenty amino acids, which may be viewed as consisting of the core part and its extensions. The core part is the KEGG module for conversion of three-carbon compounds from glyceraldehyde-3P to pyruvate, together with the pathways around serine and glycine. This KEGG module is the most conserved one in the KEGG MODULE database and is found in almost all the completely sequenced genomes. The extensions are the pathways containing the reaction modules RM001, RM033, RM032, and RM002 for biosynthesis of branched-chain amino acids (left) and basic amino acids (bottom), and the pathways for biosynthesis of histidine and aromatic amino acids (top right). It is interesting to note that the so-called essential amino acids that cannot be synthesized in human and other organisms generally appear in these extensions. Furthermore, the bottom extension of basic amino acids appears to be most divergent containing multiple pathways for lysine biosynthesis and multiple gene sets for arginine biosynthesis.

[Valine/isoleucine biosynthesis, pyruvate => valine / 2-oxobutanoate => isoleucine (module M00019, complete in this genome)]
1. Pyruvate => (S)-2-Acetolactate. (S)-2-Acetolactate + CO2 <=> 2 Pyruvate (R00226, EC 2.2.1.6). Catalysed by acetolactate synthase I/II/III large subunit: alsS (LMHCC_0554), ilvB (LMHCC_0576); acetolactate synthase I/III small subunit: ilvN (LMHCC_0575).
2. (S)-2-Acetolactate <=> 3-Hydroxy-3-methyl-2-oxobutanoic acid (R05071, EC 1.1.1.86). Catalysed by ketol-acid reductoisomerase: ilvC (LMHCC_0574).
3. 3-Hydroxy-3-methyl-2-oxobutanoic acid => (R)-2,3-Dihydroxy-3-methylbutanoate. (R)-2,3-Dihydroxy-3-methylbutanoate + NADP+ <=> 3-Hydroxy-3-methyl-2-oxobutanoic acid + NADPH + H+ (R04440, EC 1.1.1.86). Catalysed by ketol-acid reductoisomerase: ilvC.
  Alternative to steps 2-3: (S)-2-Acetolactate => (R)-2,3-Dihydroxy-3-methylbutanoate. (R)-2,3-Dihydroxy-3-methylbutanoate + NADP+ <=> (S)-2-Acetolactate + NADPH + H+ (R04439, EC 1.1.1.86). Catalysed by ketol-acid reductoisomerase: ilvC.
4. (R)-2,3-Dihydroxy-3-methylbutanoate => 3-Methyl-2-oxobutanoic acid. (R)-2,3-Dihydroxy-3-methylbutanoate <=> 3-Methyl-2-oxobutanoic acid + H2O (R04441, EC 4.2.1.9). Catalysed by dihydroxy-acid dehydratase: ilvD (LMHCC_0577).
5. 3-Methyl-2-oxobutanoic acid <=> L-Valine. L-Valine + 2-Oxoglutarate <=> 3-Methyl-2-oxobutanoic acid + L-Glutamate (R01214, EC 2.6.1.42). Catalysed by branched-chain amino acid aminotransferase: ilvE (LMHCC_1644).
6. New starting compound: 2-Oxobutanoate => (S)-2-Aceto-2-hydroxybutanoate. Pyruvate + 2-Oxobutanoate <=> (S)-2-Aceto-2-hydroxybutanoate + CO2 (R08648, EC 2.2.1.6). Catalysed by acetolactate synthase I/II/III large subunit: alsS, ilvB; acetolactate synthase I/III small subunit: ilvN.
7. (S)-2-Aceto-2-hydroxybutanoate <=> (R)-3-Hydroxy-3-methyl-2-oxopentanoate (R05069, EC 1.1.1.86). Catalysed by ketol-acid reductoisomerase: ilvC.
8. (R)-3-Hydroxy-3-methyl-2-oxopentanoate => (R)-2,3-Dihydroxy-3-methylpentanoate. (R)-2,3-Dihydroxy-3-methylpentanoate + NADP+ <=> (R)-3-Hydroxy-3-methyl-2-oxopentanoate + NADPH + H+ (R05068, EC 1.1.1.86). Catalysed by ketol-acid reductoisomerase: ilvC.
9. (R)-2,3-Dihydroxy-3-methylpentanoate => (S)-3-Methyl-2-oxopentanoic acid. (R)-2,3-Dihydroxy-3-methylpentanoate <=> (S)-3-Methyl-2-oxopentanoic acid + H2O (R05070, EC 4.2.1.9). Catalysed by dihydroxy-acid dehydratase: ilvD.
10. (S)-3-Methyl-2-oxopentanoic acid <=> L-Isoleucine. L-Isoleucine + 2-Oxoglutarate <=> (S)-3-Methyl-2-oxopentanoic acid + L-Glutamate (R02199, EC 2.6.1.42). Catalysed by branched-chain amino acid aminotransferase: ilvE.

[Lysine biosynthesis, acetyl-DAP pathway, aspartate => lysine (module M00525, complete in this genome)]
1. L-Aspartate => 4-Phospho-L-aspartate. ATP + L-Aspartate <=> ADP + 4-Phospho-L-aspartate (R00480, EC 2.7.2.4). Catalysed by aspartate kinase: LMHCC_0225, LMHCC_1132, LMHCC_1418.
2. 4-Phospho-L-aspartate => L-Aspartate 4-semialdehyde. L-Aspartate 4-semialdehyde + Orthophosphate + NADP+ <=> 4-Phospho-L-aspartate + NADPH + H+ (R02291, EC 1.2.1.11). Catalysed by aspartate-semialdehyde dehydrogenase: asd (LMHCC_1131).
3. L-Aspartate 4-semialdehyde => (2S,4S)-4-Hydroxy-2,3,4,5-tetrahydrodipicolinate. L-Aspartate 4-semialdehyde + Pyruvate <=> (2S,4S)-4-Hydroxy-2,3,4,5-tetrahydrodipicolinate + H2O (R10147, EC 4.3.3.7). Catalysed by 4-hydroxy-tetrahydrodipicolinate synthase: dapA (LMHCC_1133).
4. (2S,4S)-4-Hydroxy-2,3,4,5-tetrahydrodipicolinate => 2,3,4,5-Tetrahydrodipicolinate. 2,3,4,5-Tetrahydrodipicolinate + NAD+ + H2O <=> (2S,4S)-4-Hydroxy-2,3,4,5-tetrahydrodipicolinate + NADH + H+ (R04198, EC 1.17.1.8). Catalysed by 4-hydroxy-tetrahydrodipicolinate reductase: dapB (LMHCC_0650). Alternatively: 2,3,4,5-Tetrahydrodipicolinate + NADP+ + H2O <=> (2S,4S)-4-Hydroxy-2,3,4,5-tetrahydrodipicolinate + NADPH + H+ (R04199, EC 1.17.1.8). Catalysed by 4-hydroxy-tetrahydrodipicolinate reductase: dapB.
5. 2,3,4,5-Tetrahydrodipicolinate => N-Acetyl-L-2-amino-6-oxopimelate. 2,3,4,5-Tetrahydrodipicolinate + Acetyl-CoA + H2O <=> N-Acetyl-L-2-amino-6-oxopimelate + CoA (R04364, EC 2.3.1.89). Catalysed by tetrahydrodipicolinate N-acetyltransferase: dapD (LMHCC_1610).
6. N-Acetyl-L-2-amino-6-oxopimelate => N6-Acetyl-LL-2,6-diaminoheptanedioate. N6-Acetyl-LL-2,6-diaminoheptanedioate + 2-Oxoglutarate <=> N-Acetyl-L-2-amino-6-oxopimelate + L-Glutamate (R04467, EC 2.6.1.-). Catalysed by aminotransferase: LMHCC_1615.
7. N6-Acetyl-LL-2,6-diaminoheptanedioate => LL-2,6-Diaminoheptanedioate. N6-Acetyl-LL-2,6-diaminoheptanedioate + H2O <=> Acetate + LL-2,6-Diaminoheptanedioate (R02733, EC 3.5.1.47). Catalysed by N-acetyldiaminopimelate deacetylase: LMHCC_1609.
8. LL-2,6-Diaminoheptanedioate <=> meso-2,6-Diaminoheptanedioate (R02735, EC 5.1.1.7). Catalysed by diaminopimelate epimerase: dapF (LMHCC_0542).
9. meso-2,6-Diaminoheptanedioate => L-Lysine. meso-2,6-Diaminoheptanedioate <=> L-Lysine + CO2 (R00451, EC 4.1.1.20). Catalysed by diaminopimelate decarboxylase: lysA (LMHCC_0604).

[Methionine biosynthesis, aspartate => homoserine => methionine (module M00017, complete in this genome)]
1. L-Aspartate => 4-Phospho-L-aspartate. Reaction R00480 (LMHCC_0225, LMHCC_1132, LMHCC_1418), as in step 1 of module M00525.
2. 4-Phospho-L-aspartate => L-Aspartate 4-semialdehyde. Reaction R02291 (asd), as in step 2 of module M00525.
3. L-Aspartate 4-semialdehyde => L-Homoserine. L-Homoserine + NAD+ <=> L-Aspartate 4-semialdehyde + NADH + H+ (R01773, EC 1.1.1.3). Catalysed by homoserine dehydrogenase: LMHCC_0050. Alternatively: L-Homoserine + NADP+ <=> L-Aspartate 4-semialdehyde + NADPH + H+ (R01775, EC 1.1.1.3). Catalysed by homoserine dehydrogenase: LMHCC_0050.
4. L-Homoserine => O-Succinyl-L-homoserine. Succinyl-CoA + L-Homoserine <=> CoA + O-Succinyl-L-homoserine (R01777, EC 2.3.1.46). Catalysed by homoserine O-acetyltransferase/O-succinyltransferase: metX (LMHCC_2036).
5. O-Succinyl-L-homoserine => L-Cystathionine. O-Succinyl-L-homoserine + L-Cysteine <=> L-Cystathionine + Succinate (R03260, EC 2.5.1.48). Catalysed by cystathionine gamma-synthase: LMHCC_0886.
6. From the product of step 3: L-Homoserine => O-Phospho-L-homoserine. ATP + L-Homoserine <=> ADP + O-Phospho-L-homoserine (R01771, EC 2.7.1.39). Catalysed by homoserine kinase: thrB (LMHCC_0052).
7. O-Phospho-L-homoserine => L-Cystathionine. Reaction R13363. No gene is listed for this step.
8. L-Cystathionine => L-Homocysteine. L-Cystathionine + H2O <=> L-Homocysteine + Ammonia + Pyruvate (R01286, EC 4.4.1.13). Catalysed by cysteine-S-conjugate beta-lyase: LMHCC_0887; cysteine-S-conjugate beta-lyase: LMHCC_0229.
9. L-Homocysteine => L-Methionine. 5-Methyltetrahydrofolate + L-Homocysteine <=> Tetrahydrofolate + L-Methionine (R00946, EC 2.1.1.13). Catalysed by methionine synthase / methylenetetrahydrofolate reductase (NADH): LMHCC_0888. Alternatively: 5-Methyltetrahydropteroyltri-L-glutamate + L-Homocysteine <=> Tetrahydropteroyltri-L-glutamate + L-Methionine (R04405, EC 2.1.1.14). Catalysed by 5-methyltetrahydropteroyltriglutamate--homocysteine methyltransferase: metE (LMHCC_0885).

[Histidine biosynthesis, PRPP => histidine (module M00026, complete in this genome)]
1. 5-Phospho-alpha-D-ribose 1-diphosphate => 1-(5-Phospho-D-ribosyl)-ATP. 1-(5-Phospho-D-ribosyl)-ATP + Diphosphate <=> ATP + 5-Phospho-alpha-D-ribose 1-diphosphate (R01071, EC 2.4.2.17). Catalysed by ATP phosphoribosyltransferase: hisG (LMHCC_2063); ATP phosphoribosyltransferase regulatory subunit: hisZ (LMHCC_2062).
2. 1-(5-Phospho-D-ribosyl)-ATP => Phosphoribosyl-AMP. 1-(5-Phospho-D-ribosyl)-ATP + H2O <=> Phosphoribosyl-AMP + Diphosphate (R04035, EC 3.6.1.31). Catalysed by phosphoribosyl-ATP pyrophosphohydrolase: hisE (LMHCC_2070).
3. Phosphoribosyl-AMP => 5-(5-Phospho-D-ribosylaminoformimino)-1-(5-phosphoribosyl)-imidazole-4-carboxamide. Phosphoribosyl-AMP + H2O <=> 5-(5-Phospho-D-ribosylaminoformimino)-1-(5-phosphoribosyl)-imidazole-4-carboxamide (R04037, EC 3.5.4.19). Catalysed by phosphoribosyl-AMP cyclohydrolase: hisI (LMHCC_2069).
4. 5-(5-Phospho-D-ribosylaminoformimino)-1-(5-phosphoribosyl)-imidazole-4-carboxamide <=> N-(5'-Phospho-D-1'-ribulosylformimino)-5-amino-1-(5''-phospho-D-ribosyl)-4-imidazolecarboxamide (R04640, EC 5.3.1.16). Catalysed by phosphoribosylformimino-5-aminoimidazole carboxamide ribotide isomerase: hisA (LMHCC_2067).
5. N-(5'-Phospho-D-1'-ribulosylformimino)-5-amino-1-(5''-phospho-D-ribosyl)-4-imidazolecarboxamide => D-erythro-1-(Imidazol-4-yl)glycerol 3-phosphate. N-(5'-Phospho-D-1'-ribulosylformimino)-5-amino-1-(5''-phospho-D-ribosyl)-4-imidazolecarboxamide + L-Glutamine <=> D-erythro-1-(Imidazol-4-yl)glycerol 3-phosphate + 1-(5'-Phosphoribosyl)-5-amino-4-imidazolecarboxamide + L-Glutamate (R04558, EC 4.3.2.10). Catalysed by imidazole glycerol-phosphate synthase subunit HisF: hisF (LMHCC_2068); imidazole glycerol-phosphate synthase subunit HisH: hisH (LMHCC_2066).
6. D-erythro-1-(Imidazol-4-yl)glycerol 3-phosphate => 3-(Imidazol-4-yl)-2-oxopropyl phosphate. D-erythro-1-(Imidazol-4-yl)glycerol 3-phosphate <=> 3-(Imidazol-4-yl)-2-oxopropyl phosphate + H2O (R03457, EC 4.2.1.19). Catalysed by imidazoleglycerol-phosphate dehydratase: hisB (LMHCC_2065).
7. 3-(Imidazol-4-yl)-2-oxopropyl phosphate => L-Histidinol phosphate. L-Histidinol phosphate + 2-Oxoglutarate <=> 3-(Imidazol-4-yl)-2-oxopropyl phosphate + L-Glutamate (R03243, EC 2.6.1.9). Catalysed by histidinol-phosphate aminotransferase: hisC (LMHCC_0631).
8. L-Histidinol phosphate => L-Histidinol. L-Histidinol phosphate + H2O <=> L-Histidinol + Orthophosphate (R03013, EC 3.1.3.15). Catalysed by histidinol-phosphatase (PHP family): LMHCC_2060.
9. L-Histidinol => L-Histidinal. L-Histidinol + NAD+ <=> L-Histidinal + NADH + H+ (R03012, EC 1.1.1.23). Catalysed by histidinol dehydrogenase: hisD (LMHCC_2064).
10. L-Histidinal => L-Histidine. L-Histidinal + H2O + NAD+ <=> L-Histidine + NADH + H+ (R01163, EC 1.1.1.23). Catalysed by histidinol dehydrogenase: hisD.

[Shikimate pathway, phosphoenolpyruvate + erythrose-4P => chorismate (module M00022, complete in this genome)]
1. Phosphoenolpyruvate + D-Erythrose 4-phosphate => 2-Dehydro-3-deoxy-D-arabino-heptonate 7-phosphate. Phosphoenolpyruvate + D-Erythrose 4-phosphate + H2O <=> 2-Dehydro-3-deoxy-D-arabino-heptonate 7-phosphate + Orthophosphate (R01826, EC 2.5.1.54). Catalysed by 3-deoxy-7-phosphoheptulonate synthase / chorismate mutase: aroF (LMHCC_0963).
2. 2-Dehydro-3-deoxy-D-arabino-heptonate 7-phosphate => 3-Dehydroquinate. 2-Dehydro-3-deoxy-D-arabino-heptonate 7-phosphate <=> 3-Dehydroquinate + Orthophosphate (R03083, EC 4.2.3.4). Catalysed by 3-dehydroquinate synthase: aroB (LMHCC_0629).
3. 3-Dehydroquinate => 3-Dehydroshikimate. 3-Dehydroquinate <=> 3-Dehydroshikimate + H2O (R03084, EC 4.2.1.10). Catalysed by 3-dehydroquinate dehydratase I: aroD (LMHCC_2146).
4. 3-Dehydroshikimate => Shikimate. Shikimate + NADP+ <=> 3-Dehydroshikimate + NADPH + H+ (R02413, EC 1.1.1.25). Catalysed by shikimate dehydrogenase: aroE (LMHCC_1080).
5. Shikimate => Shikimate 3-phosphate. ATP + Shikimate <=> ADP + Shikimate 3-phosphate (R02412, EC 2.7.1.71). Catalysed by shikimate kinase: aroK (LMHCC_0816).
6. Shikimate 3-phosphate => 5-O-(1-Carboxyvinyl)-3-phosphoshikimate. Phosphoenolpyruvate + Shikimate 3-phosphate <=> Orthophosphate + 5-O-(1-Carboxyvinyl)-3-phosphoshikimate (R03460, EC 2.5.1.19). Catalysed by 3-phosphoshikimate 1-carboxyvinyltransferase: aroA (LMHCC_0633).
7. 5-O-(1-Carboxyvinyl)-3-phosphoshikimate => Chorismate. 5-O-(1-Carboxyvinyl)-3-phosphoshikimate <=> Chorismate + Orthophosphate (R01714, EC 4.2.3.5). Catalysed by chorismate synthase: aroC (LMHCC_0628).

[Tryptophan biosynthesis, chorismate => tryptophan (module M00023, complete in this genome)]
1. Chorismate => Anthranilate. Chorismate + Ammonia <=> Anthranilate + Pyruvate + H2O (R00985, EC 4.1.3.27). Catalysed by anthranilate synthase component I: trpE (LMHCC_0929); anthranilate synthase component II: pabA (LMHCC_0930). Alternatively: Chorismate + L-Glutamine <=> Anthranilate + Pyruvate + L-Glutamate (R00986, EC 4.1.3.27). Catalysed by anthranilate synthase component I: trpE; anthranilate synthase component II: pabA.
2. Anthranilate => N-(5-Phospho-D-ribosyl)anthranilate. N-(5-Phospho-D-ribosyl)anthranilate + Diphosphate <=> Anthranilate + 5-Phospho-alpha-D-ribose 1-diphosphate (R01073, EC 2.4.2.18). Catalysed by anthranilate phosphoribosyltransferase: trpD (LMHCC_0931).
3. N-(5-Phospho-D-ribosyl)anthranilate <=> 1-(2-Carboxyphenylamino)-1-deoxy-D-ribulose 5-phosphate (R03509, EC 5.3.1.24). Catalysed by phosphoribosylanthranilate isomerase: trpF (LMHCC_0933).
4. 1-(2-Carboxyphenylamino)-1-deoxy-D-ribulose 5-phosphate => Indoleglycerol phosphate. 1-(2-Carboxyphenylamino)-1-deoxy-D-ribulose 5-phosphate <=> Indoleglycerol phosphate + CO2 + H2O (R03508, EC 4.1.1.48). Catalysed by indole-3-glycerol phosphate synthase: trpC (LMHCC_0932).
5. Indoleglycerol phosphate => L-Tryptophan. L-Serine + Indoleglycerol phosphate <=> L-Tryptophan + D-Glyceraldehyde 3-phosphate + H2O (R02722, EC 4.2.1.20). Catalysed by tryptophan synthase alpha chain: trpA (LMHCC_0935); tryptophan synthase beta chain: trpB (LMHCC_0934).

[Glycolysis, core module involving three-carbon compounds (module M00002, complete in this genome)]
1. Glycerone phosphate <=> D-Glyceraldehyde 3-phosphate. D-Glyceraldehyde 3-phosphate <=> Glycerone phosphate (R01015, EC 5.3.1.1). Catalysed by triosephosphate isomerase (TIM): tpiA (LMHCC_0143), tpiA (LMHCC_2288).
2. D-Glyceraldehyde 3-phosphate <=> 3-Phospho-D-glyceroyl phosphate. D-Glyceraldehyde 3-phosphate + Orthophosphate + NAD+ <=> 3-Phospho-D-glyceroyl phosphate + NADH + H+ (R01061, EC 1.2.1.12). Catalysed by glyceraldehyde 3-phosphate dehydrogenase (phosphorylating): gap (LMHCC_0141).
3. 3-Phospho-D-glyceroyl phosphate <=> 3-Phospho-D-glycerate. ATP + 3-Phospho-D-glycerate <=> ADP + 3-Phospho-D-glyceroyl phosphate (R01512, EC 2.7.2.3). Catalysed by phosphoglycerate kinase: pgk (LMHCC_0142).
4. 3-Phospho-D-glycerate <=> 2-Phospho-D-glycerate. 2-Phospho-D-glycerate <=> 3-Phospho-D-glycerate (R01518, EC 5.4.2.11, 5.4.2.12). Catalysed by 2,3-bisphosphoglycerate-dependent phosphoglycerate mutase: LMHCC_0337; 2,3-bisphosphoglycerate-independent phosphoglycerate mutase: gpmI (LMHCC_0144).
5. 2-Phospho-D-glycerate <=> Phosphoenolpyruvate. 2-Phospho-D-glycerate <=> Phosphoenolpyruvate + H2O (R00658, EC 4.2.1.11). Catalysed by enolase 1/2/3: eno (LMHCC_0145).
6. Phosphoenolpyruvate => Pyruvate. ATP + Pyruvate <=> ADP + Phosphoenolpyruvate (R00200, EC 2.7.1.40). Catalysed by pyruvate kinase: pyk (LMHCC_0999).

[Ornithine biosynthesis, glutamate => ornithine (module M00028, complete in this genome)]
1. L-Glutamate => N-Acetyl-L-glutamate. Acetyl-CoA + L-Glutamate <=> CoA + N-Acetyl-L-glutamate (R00259, EC 2.3.1.1). Catalysed by glutamate N-acetyltransferase / amino-acid N-acetyltransferase: argJ (LMHCC_0972).
2. N-Acetyl-L-glutamate => N-Acetyl-L-glutamate 5-phosphate. ATP + N-Acetyl-L-glutamate <=> ADP + N-Acetyl-L-glutamate 5-phosphate (R02649, EC 2.7.2.8). Catalysed by acetylglutamate kinase: argB (LMHCC_0973).
3. N-Acetyl-L-glutamate 5-phosphate => N-Acetyl-L-glutamate 5-semialdehyde. N-Acetyl-L-glutamate 5-semialdehyde + Orthophosphate + NADP+ <=> N-Acetyl-L-glutamate 5-phosphate + NADPH + H+ (R03443, EC 1.2.1.38). Catalysed by N-acetyl-gamma-glutamyl-phosphate reductase: argC (LMHCC_0971).
4. N-Acetyl-L-glutamate 5-semialdehyde => N-Acetylornithine. N-Acetylornithine + 2-Oxoglutarate <=> N-Acetyl-L-glutamate 5-semialdehyde + L-Glutamate (R02283, EC 2.6.1.11). Catalysed by acetylornithine/N-succinyldiaminopimelate aminotransferase: LMHCC_0974.
5. N-Acetylornithine => L-Ornithine. N-Acetylornithine + L-Glutamate <=> L-Ornithine + N-Acetyl-L-glutamate (R02282, EC 2.3.1.35). Catalysed by glutamate N-acetyltransferase / amino-acid N-acetyltransferase: argJ.

[Pentose phosphate pathway, non-oxidative phase, fructose-6P => ribose-5P (module M00007, complete in this genome)]
1. D-Fructose 6-phosphate + D-Glyceraldehyde 3-phosphate <=> D-Erythrose 4-phosphate + D-Xylulose 5-phosphate (R01067, EC 2.2.1.1). Catalysed by transketolase: tkt (LMHCC_1265), tkt (LMHCC_2292), tkt (LMHCC_2874).
2. D-Erythrose 4-phosphate + D-Fructose 6-phosphate <=> Sedoheptulose 7-phosphate + D-Glyceraldehyde 3-phosphate. Sedoheptulose 7-phosphate + D-Glyceraldehyde 3-phosphate <=> D-Erythrose 4-phosphate + D-Fructose 6-phosphate (R08575, EC 2.2.1.2). Catalysed by transaldolase: LMHCC_2291, LMHCC_2789.
3. Sedoheptulose 7-phosphate + D-Glyceraldehyde 3-phosphate <=> D-Ribose 5-phosphate + D-Xylulose 5-phosphate (R01641, EC 2.2.1.1). Catalysed by transketolase: tkt.
4. D-Xylulose 5-phosphate <=> D-Ribulose 5-phosphate. D-Ribulose 5-phosphate <=> D-Xylulose 5-phosphate (R01529, EC 5.1.3.1). Catalysed by ribulose-phosphate 3-epimerase: rpe (LMHCC_0739), rpe (LMHCC_2135), LMHCC_2141, LMHCC_2873, rpe (LMHCC_2875).
5. D-Ribulose 5-phosphate <=> D-Ribose 5-phosphate. D-Ribose 5-phosphate <=> D-Ribulose 5-phosphate (R01056, EC 5.3.1.6). Catalysed by ribose 5-phosphate isomerase A: rpiA (LMHCC_1647); ribose 5-phosphate isomerase B: rpiB (LMHCC_2142), rpiB (LMHCC_2289), rpiB (LMHCC_2862), rpiB (LMHCC_2872).

[Citrate cycle, first carbon oxidation, oxaloacetate => 2-oxoglutarate (module M00010, complete in this genome)]
1. Oxaloacetate + Acetyl-CoA => Citrate. Citrate + CoA <=> Acetyl-CoA + H2O + Oxaloacetate (R00351, EC 2.3.3.1). Catalysed by citrate synthase: LMHCC_1002.
2. Citrate => Isocitrate. Citrate <=> cis-Aconitate + H2O (R01325, EC 4.2.1.3). Catalysed by aconitate hydratase: acnA (LMHCC_0922). Then: Isocitrate <=> cis-Aconitate + H2O (R01900, EC 4.2.1.3). Catalysed by aconitate hydratase: acnA. Alternatively: Citrate <=> Isocitrate (R01324, EC 4.2.1.3). Catalysed by aconitate hydratase: acnA.
3. Isocitrate => 2-Oxoglutarate. Isocitrate + NADP+ <=> Oxalosuccinate + NADPH + H+ (R01899, EC 1.1.1.42). Catalysed by isocitrate dehydrogenase: icd (LMHCC_1003). Then: Oxalosuccinate <=> 2-Oxoglutarate + CO2 (R00268, EC 1.1.1.42). Catalysed by isocitrate dehydrogenase: icd. Alternatively: Isocitrate + NADP+ <=> 2-Oxoglutarate + CO2 + NADPH + H+ (R00267, EC 1.1.1.42). Catalysed by isocitrate dehydrogenase: icd.

[Proline biosynthesis, glutamate => proline (module M00015, complete in this genome)]
1. L-Glutamate => L-Glutamyl 5-phosphate. ATP + L-Glutamate <=> ADP + L-Glutamyl 5-phosphate (R00239, EC 2.7.2.11). Catalysed by glutamate 5-kinase: proB (LMHCC_1313).
2. L-Glutamyl 5-phosphate => L-Glutamate 5-semialdehyde. L-Glutamate 5-semialdehyde + Orthophosphate + NADP+ <=> L-Glutamyl 5-phosphate + NADPH + H+ (R03313, EC 1.2.1.41). Catalysed by glutamate-5-semialdehyde dehydrogenase: proA (LMHCC_1314).
3. L-Glutamate 5-semialdehyde => (S)-1-Pyrroline-5-carboxylate. L-Glutamate 5-semialdehyde <=> (S)-1-Pyrroline-5-carboxylate + H2O (R03314). Non-enzymatic.
4. (S)-1-Pyrroline-5-carboxylate => L-Proline. L-Proline + NADP+ <=> (S)-1-Pyrroline-5-carboxylate + NADPH + H+ (R01251, EC 1.5.1.2). Catalysed by pyrroline-5-carboxylate reductase: LMHCC_1182, proC (LMHCC_2240).

[Arginine biosynthesis, ornithine => arginine (module M00844, complete in this genome)]
1. Carbamoyl phosphate + L-Ornithine => L-Citrulline. Carbamoyl phosphate + L-Ornithine <=> Orthophosphate + L-Citrulline (R01398, EC 2.1.3.3). Catalysed by ornithine carbamoyltransferase: argF (LMHCC_0975).
2. L-Citrulline + L-Aspartate => N-(L-Arginino)succinate. ATP + L-Citrulline + L-Aspartate <=> AMP + Diphosphate + N-(L-Arginino)succinate (R01954, EC 6.3.4.5). Catalysed by argininosuccinate synthase: argG (LMHCC_0459).
3. N-(L-Arginino)succinate => L-Arginine + Fumarate. N-(L-Arginino)succinate <=> Fumarate + L-Arginine (R01086, EC 4.3.2.1). Catalysed by argininosuccinate lyase: argH (LMHCC_0458).

[Cysteine biosynthesis, serine => cysteine (module M00021, complete in this genome)]
1. L-Serine => O-Acetyl-L-serine. L-Serine + Acetyl-CoA <=> O-Acetyl-L-serine + CoA (R00586, EC 2.3.1.30). Catalysed by serine O-acetyltransferase: cysE (LMHCC_2401).
2. O-Acetyl-L-serine + Hydrogen sulfide => L-Cysteine. O-Acetyl-L-serine + Hydrogen sulfide <=> L-Cysteine + Acetate (R00897, EC 2.5.1.47). Catalysed by cysteine synthase: cysK (LMHCC_2420).

[Lysine biosynthesis, succinyl-DAP pathway, aspartate => lysine (module M00016, partly present)]
1. L-Aspartate => 4-Phospho-L-aspartate. Reaction R00480 (LMHCC_0225, LMHCC_1132, LMHCC_1418), as in step 1 of module M00525.
2. 4-Phospho-L-aspartate => L-Aspartate 4-semialdehyde. Reaction R02291 (asd), as in step 2 of module M00525.
3. L-Aspartate 4-semialdehyde => (2S,4S)-4-Hydroxy-2,3,4,5-tetrahydrodipicolinate. Reaction R10147 (dapA), as in step 3 of module M00525.
4. (2S,4S)-4-Hydroxy-2,3,4,5-tetrahydrodipicolinate => 2,3,4,5-Tetrahydrodipicolinate. Reaction R04198 (dapB), as in step 4 of module M00525. Alternatively: Reaction R04199 (dapB), as in step 4 of module M00525.
5. 2,3,4,5-Tetrahydrodipicolinate => N-Succinyl-2-L-amino-6-oxoheptanedioate. Reaction R04365. No gene is listed for this step.
6. N-Succinyl-2-L-amino-6-oxoheptanedioate => N-Succinyl-LL-2,6-diaminoheptanedioate. N-Succinyl-LL-2,6-diaminoheptanedioate + 2-Oxoglutarate <=> N-Succinyl-2-L-amino-6-oxoheptanedioate + L-Glutamate (R04475, EC 2.6.1.17). Catalysed by acetylornithine/N-succinyldiaminopimelate aminotransferase: LMHCC_0974.
7. N-Succinyl-LL-2,6-diaminoheptanedioate => LL-2,6-Diaminoheptanedioate. N-Succinyl-LL-2,6-diaminoheptanedioate + H2O <=> Succinate + LL-2,6-Diaminoheptanedioate (R02734, EC 3.5.1.18). Catalysed by succinyl-diaminopimelate desuccinylase: LMHCC_0943, LMHCC_2369.
8. LL-2,6-Diaminoheptanedioate => meso-2,6-Diaminoheptanedioate. Reaction R02735 (dapF), as in step 8 of module M00525.
9. meso-2,6-Diaminoheptanedioate => L-Lysine. Reaction R00451 (lysA), as in step 9 of module M00525.

[Phenylalanine biosynthesis, chorismate => phenylpyruvate => phenylalanine (module M00024, partly present)]
1. Chorismate <=> Prephenate (R01715, EC 5.4.99.5). Catalysed by chorismate mutase: aroH (LMHCC_0630); 3-deoxy-7-phosphoheptulonate synthase / chorismate mutase: aroF.
2. Prephenate => Phenylpyruvate. Prephenate <=> Phenylpyruvate + H2O + CO2 (R01373, EC 4.2.1.51). Catalysed by prephenate dehydratase: LMHCC_1033.
3. Phenylpyruvate => L-Phenylalanine. L-Phenylalanine + 2-Oxoglutarate <=> Phenylpyruvate + L-Glutamate (R00694, EC 2.6.1.1, 2.6.1.9). Catalysed by aspartate aminotransferase: LMHCC_0660; histidinol-phosphate aminotransferase: hisC.

[Tyrosine biosynthesis, chorismate => HPP => tyrosine (module M00025, partly present)]
1. Chorismate => Prephenate. Reaction R01715 (aroH, aroF), as in step 1 of module M00024.
2. Prephenate => 3-(4-Hydroxyphenyl)pyruvate. Prephenate + NAD+ <=> 3-(4-Hydroxyphenyl)pyruvate + CO2 + NADH + H+ (R01728, EC 1.3.1.12). Catalysed by prephenate dehydrogenase: LMHCC_0632.
3. 3-(4-Hydroxyphenyl)pyruvate => L-Tyrosine. L-Tyrosine + 2-Oxoglutarate <=> 3-(4-Hydroxyphenyl)pyruvate + L-Glutamate (R00734, EC 2.6.1.1, 2.6.1.9). Catalysed by aspartate aminotransferase: LMHCC_0660; histidinol-phosphate aminotransferase: hisC.

[Isoleucine biosynthesis, pyruvate => 2-oxobutanoate (module M00535, partly present)]
1. Pyruvate => (R)-2-Methylmalate. Reaction R07399. No gene is listed for this step.
2. (R)-2-Methylmalate => 2-Methylmaleate. (R)-2-Methylmalate <=> 2-Methylmaleate + H2O (R03896, EC 4.2.1.35). Catalysed by 3-isopropylmalate/(R)-2-methylmalate dehydratase large subunit: leuC (LMHCC_0571); 3-isopropylmalate/(R)-2-methylmalate dehydratase small subunit: leuD (LMHCC_0570).
3. 2-Methylmaleate => D-erythro-3-Methylmalate. 2-Methylmaleate + H2O <=> D-erythro-3-Methylmalate (R03898, EC 4.2.1.35). Catalysed by 3-isopropylmalate/(R)-2-methylmalate dehydratase large subunit: leuC; 3-isopropylmalate/(R)-2-methylmalate dehydratase small subunit: leuD.
4. D-erythro-3-Methylmalate => 2-Oxobutanoate. 2-Oxobutanoate + CO2 + NADH + H+ <=> D-erythro-3-Methylmalate + NAD+ (R00994, EC 1.1.1.85). Catalysed by 3-isopropylmalate dehydrogenase: leuB (LMHCC_0572).

[Cysteine biosynthesis, methionine => cysteine (module M00609, partly present)]
1. L-Methionine => S-Adenosyl-L-methionine. Orthophosphate + Diphosphate + S-Adenosyl-L-methionine <=> ATP + L-Methionine + H2O (R00177, EC 2.5.1.6). Catalysed by S-adenosylmethionine synthetase: metK (LMHCC_0901).
2. S-Adenosyl-L-methionine => S-Adenosyl-L-homocysteine. Reaction R10404. No gene is listed for this step.
3. S-Adenosyl-L-homocysteine => S-Ribosyl-L-homocysteine. S-Adenosyl-L-homocysteine + H2O <=> S-Ribosyl-L-homocysteine + Adenine (R00194, EC 3.2.2.9). Catalysed by adenosylhomocysteine nucleosidase: mtnN (LMHCC_1076).
4. S-Ribosyl-L-homocysteine => L-Homocysteine. S-Ribosyl-L-homocysteine <=> (S)-4,5-Dihydroxypentane-2,3-dione + L-Homocysteine (R01291, EC 4.4.1.21). Catalysed by S-ribosylhomocysteine lyase: luxS (LMHCC_1287).
5. L-Homocysteine => L-Cystathionine. Reaction R10305. No gene is listed for this step.
6. L-Cystathionine => L-Cysteine. Reaction R01001. No gene is listed for this step.

[Serine biosynthesis, glycerate-3P => serine (module M00020, partly present)]
1. 3-Phospho-D-glycerate <=> 3-Phosphonooxypyruvate. 3-Phospho-D-glycerate + NAD+ <=> 3-Phosphonooxypyruvate + NADH + H+ (R01513, EC 1.1.1.95). Catalysed by D-3-phosphoglycerate dehydrogenase / 2-oxoglutarate reductase: LMHCC_2697.
2. 3-Phosphonooxypyruvate <=> O-Phospho-L-serine. O-Phospho-L-serine + 2-Oxoglutarate <=> 3-Phosphonooxypyruvate + L-Glutamate (R04173, EC 2.6.1.52). Catalysed by phosphoserine aminotransferase: serC (LMHCC_2696).
3. O-Phospho-L-serine => L-Serine. Reaction R00582. No gene is listed for this step.

[Formaldehyde assimilation, ribulose monophosphate pathway (module M00345, partly present)]
1. D-Ribulose 5-phosphate + Formaldehyde <=> D-arabino-Hex-3-ulose 6-phosphate. Reaction R05338. No gene is listed for this step.
2. D-arabino-Hex-3-ulose 6-phosphate <=> D-Fructose 6-phosphate. Reaction R05339. No gene is listed for this step.
3. D-Fructose 6-phosphate <=> D-Fructose 1,6-bisphosphate. ATP + D-Fructose 6-phosphate <=> ADP + D-Fructose 1,6-bisphosphate (R00756, EC 2.7.1.11). Catalysed by 6-phosphofructokinase 1: pfkA (LMHCC_0998).
4. D-Fructose 1,6-bisphosphate <=> D-Glyceraldehyde 3-phosphate. D-Fructose 1,6-bisphosphate <=> Glycerone phosphate + D-Glyceraldehyde 3-phosphate (R01068, EC 4.1.2.13). Catalysed by fructose-bisphosphate aldolase, class II: LMHCC_0411, LMHCC_0412, LMHCC_2273.

[Further reactions]
  L-Threonine => 2-Oxobutanoate. L-Threonine <=> 2-Oxobutanoate + Ammonia (R00996, EC 4.3.1.19). Catalysed by threonine dehydratase: ilvA (LMHCC_0569).
  O-Phospho-L-homoserine => L-Threonine. O-Phospho-L-homoserine + H2O <=> L-Threonine + Orthophosphate (R01466, EC 4.2.3.1). Catalysed by threonine synthase: thrC (LMHCC_0051).
  L-Arogenate => L-Phenylalanine. L-Arogenate <=> L-Phenylalanine + H2O + CO2 (R00691, EC 4.2.1.51). Catalysed by prephenate dehydratase: LMHCC_1033.
  D-Ribose 5-phosphate => 5-Phospho-alpha-D-ribose 1-diphosphate. ATP + D-Ribose 5-phosphate <=> AMP + 5-Phospho-alpha-D-ribose 1-diphosphate (R01049, EC 2.7.6.1). Catalysed by ribose-phosphate pyrophosphokinase: LMHCC_2131, LMHCC_2444.
  Pyruvate => Oxaloacetate. ATP + Pyruvate + HCO3- <=> ADP + Orthophosphate + Oxaloacetate (R00344, EC 6.4.1.1). Catalysed by pyruvate carboxylase: pyc (LMHCC_1558).
  3-Methyl-2-oxobutanoic acid => alpha-Isopropylmalate. alpha-Isopropylmalate + CoA <=> Acetyl-CoA + 3-Methyl-2-oxobutanoic acid + H2O (R01213, EC 2.3.3.13). Catalysed by 2-isopropylmalate synthase: leuA (LMHCC_0573).
  alpha-Isopropylmalate => (2R,3S)-3-Isopropylmalate. (2R,3S)-3-Isopropylmalate <=> alpha-Isopropylmalate (R10170, EC 4.2.1.33). Catalysed by 3-isopropylmalate/(R)-2-methylmalate dehydratase large subunit: leuC; 3-isopropylmalate/(R)-2-methylmalate dehydratase small subunit: leuD.
  (2R,3S)-3-Isopropylmalate => 4-Methyl-2-oxopentanoate. (2R,3S)-3-Isopropylmalate + NAD+ <=> 4-Methyl-2-oxopentanoate + CO2 + NADH + H+ (R10052, EC 1.1.1.85). Catalysed by 3-isopropylmalate dehydrogenase: leuB.
  L-Aspartate <=> Oxaloacetate. L-Aspartate + 2-Oxoglutarate <=> Oxaloacetate + L-Glutamate (R00355, EC 2.6.1.1). Catalysed by aspartate aminotransferase: LMHCC_0660.
  L-Aspartate => L-Asparagine. ATP + L-Aspartate + L-Glutamine + H2O <=> AMP + Diphosphate + L-Asparagine + L-Glutamate (R00578, EC 6.3.5.4). Catalysed by asparagine synthase (glutamine-hydrolysing): asnB (LMHCC_0902).
  L-Glutamate => L-Glutamine. ATP + L-Glutamate + Ammonia <=> ADP + Orthophosphate + L-Glutamine (R00253, EC 6.3.1.2). Catalysed by glutamine synthetase: glnA (LMHCC_1271).
  L-Glutamine => L-Glutamate. 2 L-Glutamate + NADP+ <=> L-Glutamine + 2-Oxoglutarate + NADPH + H+ (R00114, EC 1.4.1.13). Catalysed by glutamate synthase (NADPH) large chain: LMHCC_0831; glutamate synthase (NADPH) small chain: LMHCC_0832.
  Glycine <=> L-Serine. 5,10-Methylenetetrahydrofolate + Glycine + H2O <=> Tetrahydrofolate + L-Serine (R00945, EC 2.1.2.1). Catalysed by glycine hydroxymethyltransferase: glyA (LMHCC_0058).
  L-Serine => Pyruvate. L-Serine <=> Pyruvate + Ammonia (R00220, EC 4.3.1.17, 4.3.1.19). Catalysed by L-serine dehydratase: sdaAB (LMHCC_0744), sdaAA (LMHCC_0745); threonine dehydratase: ilvA.
  (S)-1-Pyrroline-5-carboxylate => L-Proline. L-Proline + NAD+ <=> (S)-1-Pyrroline-5-carboxylate + NADH + H+ (R01248, EC 1.5.1.2). Catalysed by pyrroline-5-carboxylate reductase: LMHCC_1182, proC.
  O-Phospho-L-serine => L-Cysteine. O-Phospho-L-serine + Hydrogen sulfide <=> L-Cysteine + Orthophosphate (R07274, EC 2.5.1.47). Catalysed by cysteine synthase: cysK.
  L-Histidinol => L-Histidine. L-Histidinol + 2 NAD+ + H2O <=> L-Histidine + 2 NADH + 2 H+ (R01158, EC 1.1.1.23). Catalysed by histidinol dehydrogenase: hisD.
  L-Leucine <=> 4-Methyl-2-oxopentanoate. L-Leucine + 2-Oxoglutarate <=> 4-Methyl-2-oxopentanoate + L-Glutamate (R01090, EC 2.6.1.42). Catalysed by branched-chain amino acid aminotransferase: ilvE.

[Modules complete in this genome]
  Valine/isoleucine biosynthesis, pyruvate => valine / 2-oxobutanoate => isoleucine (M00019)
  Cysteine biosynthesis, serine => cysteine (M00021)
  Shikimate pathway, phosphoenolpyruvate + erythrose-4P => chorismate (M00022)
  Tryptophan biosynthesis, chorismate => tryptophan (M00023)
  Histidine biosynthesis, PRPP => histidine (M00026)
  Ornithine biosynthesis, glutamate => ornithine (M00028)
  Citrate cycle, first carbon oxidation, oxaloacetate => 2-oxoglutarate (M00010)
  Glycolysis, core module involving three-carbon compounds (M00002)
  PRPP biosynthesis, ribose-5P => PRPP (M00005)
  Lysine biosynthesis, acetyl-DAP pathway, aspartate => lysine (M00525)
  Pentose phosphate pathway, non-oxidative phase, fructose-6P => ribose-5P (M00007)
  Proline biosynthesis, glutamate => proline (M00015)
  Methionine biosynthesis, aspartate => homoserine => methionine (M00017)
  Threonine biosynthesis, aspartate => homoserine => threonine (M00018)
  Isoleucine biosynthesis, threonine => 2-oxobutanoate => isoleucine (M00570)
  Leucine biosynthesis, 2-oxoisovalerate => 2-oxoisocaproate (M00432)
  Arginine biosynthesis, ornithine => arginine (M00844)
